Transport, periplasmatic in Escherichia fergusonii B253 (part 1 of 2)
Subsystem of AGORA2 Escherichia fergusonii B253, a genome-scale metabolic model of Escherichia fergusonii B253, version 2.01. It holds 418 reactions.

reaction | equation | compartment | EC | gene rule | PMID
15DAPtex: 1,5-Diaminopentane diffusion extracellular to periplasm | 1,5-Diaminopentane [extracellular space] ⇌ 1,5-Diaminopentane [periplasm] | several | - | - | -
CADVtpp: Lysine/Cadaverine antiporter, periplasmatic | 1,5-Diaminopentane [cytosol] + H+ [periplasm] + L-lysine [periplasm] ⇌ 1,5-Diaminopentane [periplasm] + H+ [cytosol] + L-lysine [cytosol] | several | - | - | -
2DMMQ8tex: 2-Demethylmenaquinone 8 diffusion extracellular to periplasm | 2-Demethylmenaquinone 8 [extracellular space] ⇌ 2-Demethylmenaquinone 8 [periplasm] | several | - | - | -
2DMMQ8abcpp: 2-Demethylmenaquinone 8 uptake via ABC transporter, periplasmatic | 2-Demethylmenaquinone 8 [periplasm] + ATP [cytosol] + H2O [cytosol] → 2-Demethylmenaquinone 8 [cytosol] + ADP [cytosol] + H+ [cytosol] + phosphate [cytosol] | several | - | - | -
2HYOXPLACtex: 2-Hydroxyphenylacetate diffusion extracellular to periplasm | 2-Hydroxyphenylacetate [extracellular space] ⇌ 2-Hydroxyphenylacetate [periplasm] | several | - | - | -
2HYOXPLACt2rpp: 2-Hydroxyphenylacetate transport in via proton symport reversible, periplasmatic | 2-Hydroxyphenylacetate [periplasm] + H+ [periplasm] ⇌ 2-Hydroxyphenylacetate [cytosol] + H+ [cytosol] | several | - | - | -
34DHPHAtex: (3,4-dihydroxyphenyl)acetate diffusion extracellular to periplasm | (3,4-dihydroxyphenyl)acetate [extracellular space] ⇌ (3,4-dihydroxyphenyl)acetate [periplasm] | several | - | - | -
34DHPHAt2rpp: (3,4-dihydroxyphenyl)acetate transport in via proton symport reversible, periplasmatic | (3,4-dihydroxyphenyl)acetate [periplasm] + H+ [periplasm] ⇌ (3,4-dihydroxyphenyl)acetate [cytosol] + H+ [cytosol] | several | - | - | -
3HPHACtex: 3-Hydroxyphenylacetate diffusion extracellular to periplasm | 3-Hydroxyphenylacetate [extracellular space] ⇌ 3-Hydroxyphenylacetate [periplasm] | several | - | - | -
33HPHACt2rpp: 3-Hydroxyphenylacetate transport in via proton symport reversible, periplasmatic | 3-Hydroxyphenylacetate [periplasm] + H+ [periplasm] ⇌ 3-Hydroxyphenylacetate [cytosol] + H+ [cytosol] | several | - | - | -
4ABUTtex: 4-Aminobutanoate diffusion extracellular to periplasm | 4-Aminobutanoate [extracellular space] ⇌ 4-Aminobutanoate [periplasm] | several | - | - | -
ABUTt2pp: 4-aminobutyrate reversible transport in via proton symport, irreversible, periplasmatic | 4-Aminobutanoate [periplasm] + H+ [periplasm] → 4-Aminobutanoate [cytosol] + H+ [cytosol] | several | - | - | -
GLUABUTt7pp: 4-aminobutyrate/glutamate antiport, periplasmatic | 4-Aminobutanoate [cytosol] + L-glutamate [periplasm] ⇌ 4-Aminobutanoate [periplasm] + L-glutamate [cytosol] | several | - | - | -
5ASAtex: 5-aminosalicylic acid (Mesalamine) diffusion extracellular to periplasm | 5-Aminosalicylic Acid (Mesalamine) [extracellular space] ⇌ 5-Aminosalicylic Acid (Mesalamine) [periplasm] | several | - | - | -
5ASAppp: 5-aminosalicylic acid permease, periplasmatic | 5-Aminosalicylic Acid (Mesalamine) [periplasm] ⇌ 5-Aminosalicylic Acid (Mesalamine) [cytosol] | several | - | - | -
5FURAtex: 5-Fluorouracil diffusion extracellular to periplasm | 5-Fluorouracil [extracellular space] ⇌ 5-Fluorouracil [periplasm] | several | - | - | -
5FURAtpp: 5-Fluorouracil transport via Faciliated Diffusion, periplasmatic | 5-Fluorouracil [periplasm] ⇌ 5-Fluorouracil [cytosol] | several | - | - | -
7A_CZPtex: 7-Aminoclonazepam diffusion extracellular to periplasm | 7-Aminoclonazepam [extracellular space] ⇌ 7-Aminoclonazepam [periplasm] | several | - | - | -
AC5ASAppp: N-Acetyl-5-Aminosalicylic Acid permease, periplasmatic | N-Acetyl-5-Aminosalicylic Acid [cytosol] ⇌ N-Acetyl-5-Aminosalicylic Acid [periplasm] | several | - | - | -
AC5ASAtex: N-Acetyl-5-Aminosalicylic Acid diffusion extracellular to periplasm | N-Acetyl-5-Aminosalicylic Acid [extracellular space] ⇌ N-Acetyl-5-Aminosalicylic Acid [periplasm] | several | - | - | -
ACACtex: acetoacetate diffusion extracellular to periplasm | Acetoacetate [extracellular space] ⇌ Acetoacetate [periplasm] | several | - | - | -
ACACt2pp: Acetoacetate Transport via Proton Symport, periplasmatic | Acetoacetate [periplasm] + H+ [periplasm] ⇌ Acetoacetate [cytosol] + H+ [cytosol] | several | - | - | -
ACALDtex: acetaldehyde diffusion extracellular to periplasm | Acetaldehyde [extracellular space] ⇌ Acetaldehyde [periplasm] | several | - | - | -
ACALDtpp: Acetaldehyde Reversible Transport, periplasmatic | Acetaldehyde [periplasm] ⇌ Acetaldehyde [cytosol] | several | - | - | -
ACGAMtex: N-acetyl-D-glucosamine diffusion extracellular to periplasm | N-acetyl-D-glucosamine [extracellular space] ⇌ N-acetyl-D-glucosamine [periplasm] | several | - | - | -
ACGAptspp: N-Acetyl-D-glucosamine transport via PEP:Pyr PTS, periplasmatic | N-acetyl-D-glucosamine [periplasm] + Phosphoenolpyruvate [cytosol] → N-acetyl-D-glucosamine 6-phosphate(2-) [cytosol] + Pyruvate [cytosol] | several | - | - | -
ACISNZDppp: N-Acetylisoniazid permease, periplasmatic | N-Acetylisoniazid [cytosol] ⇌ N-Acetylisoniazid [periplasm] | several | - | - | -
ACISNZDtex: N-Acetylisoniazid diffusion extracellular to periplasm | N-Acetylisoniazid [extracellular space] ⇌ N-Acetylisoniazid [periplasm] | several | - | - | -
ACtex: acetate diffusion extracellular to periplasm | Acetate [extracellular space] ⇌ Acetate [periplasm] | several | - | - | -
ACtrpp: acetate transporter, periplasmatic | Acetate [periplasm] ⇌ Acetate [cytosol] | several | - | - | -
ADNtex: Adenosine diffusion extracellular to periplasm | Adenosine [extracellular space] ⇌ Adenosine [periplasm] | several | - | - | -
ADNCNT3tcpp: Adenosine Transport Cnt3, periplasmatic | Adenosine [periplasm] + H+ [periplasm] ⇌ Adenosine [cytosol] + H+ [cytosol] | several | - | - | -
ADOCBLtex: Adenosylcobalamin diffusion extracellular to periplasm | Adenosylcobalamin [extracellular space] ⇌ Adenosylcobalamin [periplasm] | several | - | - | -
ADOCBLabcpp: Adenosylcobalamin transport via ABC system, periplasmatic | Adenosylcobalamin [periplasm] + ATP [cytosol] + H2O [cytosol] → Adenosylcobalamin [cytosol] + ADP [cytosol] + H+ [cytosol] + phosphate [cytosol] | several | - | - | -
AKGtex: 2-Oxoglutarate diffusion extracellular to periplasm | 2-Oxoglutarate [extracellular space] ⇌ 2-Oxoglutarate [periplasm] | several | - | - | -
AKGt2rpp: 2-oxoglutarate reversible transport via symport, periplasmatic | 2-Oxoglutarate [periplasm] + H+ [periplasm] ⇌ 2-Oxoglutarate [cytosol] + H+ [cytosol] | several | - | - | -
ALAASPtex: L-alanyl-L-aspartate diffusion extracellular to periplasm | L-alanyl-L-aspartate [extracellular space] ⇌ L-alanyl-L-aspartate [periplasm] | several | - | - | -
ALAASPabcpp: L-alanyl-L-aspartate transport via ABC system, periplasmatic | L-alanyl-L-aspartate [periplasm] + ATP [cytosol] + H2O [cytosol] → ADP [cytosol] + L-alanyl-L-aspartate [cytosol] + H+ [cytosol] + phosphate [cytosol] | several | - | - | -
ALAGLNtex: L-alanyl-L-glutamine diffusion extracellular to periplasm | L-alanyl-L-glutamine [extracellular space] ⇌ L-alanyl-L-glutamine [periplasm] | several | - | - | -
ALAGLNabcpp: L-alanyl-L-glutamine transport via ABC system, periplasmatic | L-alanyl-L-glutamine [periplasm] + ATP [cytosol] + H2O [cytosol] → ADP [cytosol] + L-alanyl-L-glutamine [cytosol] + H+ [cytosol] + phosphate [cytosol] | several | - | - | -
ALAGLUtex: L-alanyl-L-glutamate diffusion extracellular to periplasm | L-alanyl-L-glutamate [extracellular space] ⇌ L-alanyl-L-glutamate [periplasm] | several | - | - | -
ALAGLUabcpp: L-alanyl-L-glutamate transport via ABC system, periplasmatic | L-alanyl-L-glutamate [periplasm] + ATP [cytosol] + H2O [cytosol] → ADP [cytosol] + L-alanyl-L-glutamate [cytosol] + H+ [cytosol] + phosphate [cytosol] | several | - | - | -
ALAGLYtex: L-alanylglycine diffusion extracellular to periplasm | L-alanylglycine [extracellular space] ⇌ L-alanylglycine [periplasm] | several | - | - | -
ALAGLYabcpp: L-alanylglycine transport via ABC system, periplasmatic | L-alanylglycine [periplasm] + ATP [cytosol] + H2O [cytosol] → ADP [cytosol] + L-alanylglycine [cytosol] + H+ [cytosol] + phosphate [cytosol] | several | - | - | -
ALAHIStex: L-alanyl-L-histidine diffusion extracellular to periplasm | L-alanyl-L-histidine [extracellular space] ⇌ L-alanyl-L-histidine [periplasm] | several | - | - | -
ALAHISabcpp: L-alanyl-L-histidine transport via ABC system, periplasmatic | L-alanyl-L-histidine [periplasm] + ATP [cytosol] + H2O [cytosol] → ADP [cytosol] + L-alanyl-L-histidine [cytosol] + H+ [cytosol] + phosphate [cytosol] | several | - | - | -
ALALEUtex: L-alanyl-L-leucine diffusion extracellular to periplasm | L-alanyl-L-leucine [extracellular space] ⇌ L-alanyl-L-leucine [periplasm] | several | - | - | -
ALALEUabcpp: L-alanyl-L-leucine transport via ABC system, periplasmatic | L-alanyl-L-leucine [periplasm] + ATP [cytosol] + H2O [cytosol] → ADP [cytosol] + L-alanyl-L-leucine [cytosol] + H+ [cytosol] + phosphate [cytosol] | several | - | - | -
ALATHRtex: L-alanyl-L-threonine diffusion extracellular to periplasm | L-alanyl-L-threonine [extracellular space] ⇌ L-alanyl-L-threonine [periplasm] | several | - | - | -
ALATHRabcpp: L-alanyl-L-threonine transport via ABC system, periplasmatic | L-alanyl-L-threonine [periplasm] + ATP [cytosol] + H2O [cytosol] → ADP [cytosol] + L-alanyl-L-threonine [cytosol] + H+ [cytosol] + phosphate [cytosol] | several | - | - | -
ALA_Dtex: D-alanine diffusion extracellular to periplasm | D-alanine [extracellular space] ⇌ D-alanine [periplasm] | several | - | - | -
DALAt2rpp: D-Alanine Transport via Proton Symport, periplasmatic | D-alanine [periplasm] + H+ [periplasm] ⇌ D-alanine [cytosol] + H+ [cytosol] | several | - | - | -
ALA_Ltex: L-alanine diffusion extracellular to periplasm | L-alanine [extracellular space] ⇌ L-alanine [periplasm] | several | - | - | -
ALAPAT4tepp: Transport of Alanine via Pat4, periplasmatic | L-alanine [periplasm] ⇌ L-alanine [cytosol] | several | - | - | -
ALAt2pp: L-alanine transport in via proton symport, periplasmatic | L-alanine [periplasm] + H+ [periplasm] → L-alanine [cytosol] + H+ [cytosol] | several | - | - | -
ANZPtex: 7-Amino Nitrozepam diffusion extracellular to periplasm | 7-Amino Nitrozepam [extracellular space] ⇌ 7-Amino Nitrozepam [periplasm] | several | - | - | -
ARAB_Ltex: L-arabinose diffusion extracellular to periplasm | L-arabinose [extracellular space] ⇌ L-arabinose [periplasm] | several | - | - | -
ARBabcpp: L-arabinose transport via ABC system, periplasmatic | L-arabinose [periplasm] + ATP [cytosol] + H2O [cytosol] → ADP [cytosol] + L-arabinose [cytosol] + H+ [cytosol] + phosphate [cytosol] | several | 3.6.3.17 | - | -
ARBTtex: Arbutin diffusion extracellular to periplasm | Arbutin [extracellular space] ⇌ Arbutin [periplasm] | several | - | - | -
ARBTptspp: arbutin transport via PEP:Pyr PTS, periplasmatic | Arbutin [periplasm] + Phosphoenolpyruvate [cytosol] → Arbutin 6-phosphate [cytosol] + Pyruvate [cytosol] | several | - | - | -
ARG_Ltex: L-arginine diffusion extracellular to periplasm | L-arginine [extracellular space] ⇌ L-arginine [periplasm] | several | - | - | -
r1667pp: Y+Lat2 Utilized Transport, periplasmatic | L-arginine [periplasm] + Ornithine [cytosol] ⇌ L-arginine [cytosol] + Ornithine [periplasm] | several | - | - | -
ORNabcpp: ornithine transport via ABC system, periplasmatic | ATP [cytosol] + H2O [cytosol] + Ornithine [periplasm] → ADP [cytosol] + H+ [cytosol] + Ornithine [cytosol] + phosphate [cytosol] | several | 3.6.3.21 | - | -
PTRCORNt7pp: putrescine/ornithine antiporter, periplasmatic | Ornithine [cytosol] + Putrescine [periplasm] ⇌ Ornithine [periplasm] + Putrescine [cytosol] | several | - | - | -
ORNtex: Ornithine diffusion extracellular to periplasm | Ornithine [extracellular space] ⇌ Ornithine [periplasm] | several | - | - | -
ASO3tex: arsenite diffusion extracellular to periplasm | arsenite [extracellular space] ⇌ arsenite [periplasm] | several | - | - | -
ASO3tpp: arsenite transport via diffusion, periplasmatic | arsenite [periplasm] ⇌ arsenite [cytosol] | several | - | - | -
ASO4tex: arsenate diffusion extracellular to periplasm | arsenate [extracellular space] ⇌ arsenate [periplasm] | several | - | - | -
ASO4tpp: Arsenate transport via permease, periplasmatic | arsenate [periplasm] ⇌ arsenate [cytosol] | several | - | - | -
ASP_Ltex: L-aspartate diffusion extracellular to periplasm | L-aspartate [extracellular space] ⇌ L-aspartate [periplasm] | several | - | - | -
ASPabcpp: L-aspartate transport via ABC system, periplasmatic | L-aspartate [periplasm] + ATP [cytosol] + H2O [cytosol] → ADP [cytosol] + L-aspartate [cytosol] + H+ [cytosol] + phosphate [cytosol] | several | 3.6.3.21 | - | -
ASPt2_2ipp: Aspartate transport via proton symport (2 H) irreversible, periplasmatic | L-aspartate [periplasm] + 2 H+ [periplasm] → L-aspartate [cytosol] + 2 H+ [cytosol] | several | - | - | -
ASPt2_3pp: L-asparate transport via proton symport (3 H), periplasmatic | L-aspartate [periplasm] + 3 H+ [periplasm] → L-aspartate [cytosol] + 3 H+ [cytosol] | several | - | - | -
ASPt2pp: L-aspartate transport in via proton symport, periplasmatic | L-aspartate [periplasm] + H+ [periplasm] → L-aspartate [cytosol] + H+ [cytosol] | several | - | - | -
BTNtex: Biotin diffusion extracellular to periplasm | Biotin [extracellular space] ⇌ Biotin [periplasm] | several | - | - | -
BTNT5rpp: Biotin uptake via permease (reversible), periplasmatic | Biotin [periplasm] ⇌ Biotin [cytosol] | several | - | - | -
BUTSO3tex: butanesulfonate diffusion extracellular to periplasm | butanesulfonate [extracellular space] ⇌ butanesulfonate [periplasm] | several | - | - | -
BUTSO3abcpp: butanesulfonate transport via ABC system, periplasmatic | ATP [cytosol] + butanesulfonate [periplasm] + H2O [cytosol] → ADP [cytosol] + butanesulfonate [cytosol] + H+ [cytosol] + phosphate [cytosol] | several | - | - | -
BUTtex: butyrate diffusion extracellular to periplasm | Butyrate [extracellular space] ⇌ Butyrate [periplasm] | several | - | - | -
BUTt2rpp: Butyrate Transport via Proton Symport, Reversible, periplasmatic | Butyrate [periplasm] + H+ [periplasm] ⇌ Butyrate [cytosol] + H+ [cytosol] | several | - | - | -
BZAMt2rpp: Benzamide transport via proton symport, periplasm | Benzamide [periplasm] + H+ [periplasm] ⇌ Benzamide [cytosol] + H+ [cytosol] | several | - | - | -
BZtepp: beta-glucuronidase reaction product export Benzoate, periplasmatic | benzoate [cytosol] → benzoate [periplasm] | several | - | - | -
BZtex: benzoate diffusion extracellular to periplasm | benzoate [extracellular space] ⇌ benzoate [periplasm] | several | - | - | -
CA2tex: calcium(2+) diffusion extracellular to periplasm | calcium(2+) [extracellular space] ⇌ calcium(2+) [periplasm] | several | 3.6.3.8 | - | -
CAt4ipp: Calcium transport via proton antiport, irreversible, periplasmatic | calcium(2+) [periplasm] + H+ [cytosol] → calcium(2+) [cytosol] + H+ [periplasm] | several | - | - | -
CBL1tex: Cob(I)alamin diffusion extracellular to periplasm | Cob(I)alamin [extracellular space] ⇌ Cob(I)alamin [periplasm] | several | - | - | -
CBL1abcpp: Cob(1)alamin transport via ABC system, periplasmatic | ATP [cytosol] + Cob(I)alamin [periplasm] + H2O [cytosol] → ADP [cytosol] + Cob(I)alamin [cytosol] + H+ [cytosol] + phosphate [cytosol] | several | 3.6.3.33 | - | -
CBL2tex: Cob(II)alamin diffusion extracellular to periplasm | Cob(II)alamin [extracellular space] ⇌ Cob(II)alamin [periplasm] | several | - | - | -
CBL2abcpp: Cob(II)alamin transport via ABC system, periplasmatic | ATP [cytosol] + Cob(II)alamin [periplasm] + H2O [cytosol] → ADP [cytosol] + Cob(II)alamin [cytosol] + H+ [cytosol] + phosphate [cytosol] | several | - | - | -
CD2abc1pp: cadmium transport out via ABC system, periplasmatic | ATP [cytosol] + Cadmium [cytosol] + H2O [cytosol] → ADP [cytosol] + Cadmium [periplasm] + H+ [cytosol] + phosphate [cytosol] | several | - | - | -
CD2tex: Cadmium diffusion extracellular to periplasm | Cadmium [extracellular space] ⇌ Cadmium [periplasm] | several | - | - | -
CELLBtex: cellobiose diffusion extracellular to periplasm | cellobiose [extracellular space] ⇌ cellobiose [periplasm] | several | - | - | -
CELBptspp: cellobiose transport via PEPPyr PTS, periplasmatic | cellobiose [periplasm] + Phosphoenolpyruvate [cytosol] → 6-Phospho-beta-D-glucosyl-(1,4)-D-glucose [cytosol] + Pyruvate [cytosol] | several | - | - | -
CGLYtex: L-cysteinylglycine diffusion extracellular to periplasm | L-cysteinylglycine [extracellular space] ⇌ L-cysteinylglycine [periplasm] | several | - | - | -
CGLYabcpp: L-cysteinylglycine transport via ABC system, periplasmatic | ATP [cytosol] + L-cysteinylglycine [periplasm] + H2O [cytosol] → ADP [cytosol] + L-cysteinylglycine [cytosol] + H+ [cytosol] + phosphate [cytosol] | several | - | - | -
CHLPHNCLtex: Chloramphenicol diffusion extracellular to periplasm | Chloramphenicol [extracellular space] ⇌ Chloramphenicol [periplasm] | several | - | - | -
CHOLtex: Choline diffusion extracellular to periplasm | Choline [extracellular space] ⇌ Choline [periplasm] | several | - | - | -
CHLt2rpp: choline transport via proton symport, reversible, periplasmatic | Choline [periplasm] + H+ [periplasm] ⇌ Choline [cytosol] + H+ [cytosol] | several | - | - | -
CLtex: Chloride diffusion extracellular to periplasm | Chloride [extracellular space] ⇌ Chloride [periplasm] | several | - | - | -
r2137pp: Major Facilitator(MFS) TCDB:2.A.1.14.6, periplasmatic | Chloride [periplasm] ⇌ Chloride [cytosol] | several | - | - | -
CO2tex: carbon dioxide diffusion extracellular to periplasm | CO2 [extracellular space] ⇌ CO2 [periplasm] | several | - | - | -
CO2tpp: CO2 Transporter via Diffusion, periplasmatic | CO2 [periplasm] ⇌ CO2 [cytosol] | several | - | - | -
COBALT2tex: Co2+ diffusion extracellular to periplasm | Co2+ [extracellular space] ⇌ Co2+ [periplasm] | several | - | - | -
COBALTt5pp: cobalt transport in/out via permease (no H+), periplasmatic | Co2+ [cytosol] ⇌ Co2+ [periplasm] | several | - | - | -
CRNtex: L-Carnitine diffusion extracellular to periplasm | L-Carnitine [extracellular space] ⇌ L-Carnitine [periplasm] | several | - | - | -
CRNt7pp: Carnitine/butyrobetaine antiporter, periplasmatic | L-Carnitine [periplasm] + gamma-butyrobetaine [cytosol] ⇌ L-Carnitine [cytosol] + gamma-butyrobetaine [periplasm] | several | - | - | -
GBBTNtex: gamma-butyrobetaine diffusion extracellular to periplasm | gamma-butyrobetaine [extracellular space] ⇌ gamma-butyrobetaine [periplasm] | several | - | - | -
CSNtex: cytosine diffusion extracellular to periplasm | cytosine [extracellular space] ⇌ cytosine [periplasm] | several | - | - | -
CSNt2pp: cytosine transport in via proton symport, periplasmatic | cytosine [periplasm] + H+ [periplasm] → cytosine [cytosol] + H+ [cytosol] | several | - | - | -
CTBTtex: crotonobetaine diffusion extracellular to periplasm | crotonobetaine [extracellular space] ⇌ crotonobetaine [periplasm] | several | - | - | -
CTBTtpp: Crotonobetaine transport, periplasmatic | crotonobetaine [cytosol] → crotonobetaine [periplasm] | several | - | - | -
CU2tex: Cu2+ diffusion extracellular to periplasm | Cu2+ [extracellular space] ⇌ Cu2+ [periplasm] | several | - | - | -
Cuabcpp: Copper transport via ABC system, periplasmatic | ATP [cytosol] + Cu2+ [periplasm] + H2O [cytosol] → ADP [cytosol] + Cu2+ [cytosol] + H+ [cytosol] + phosphate [cytosol] | several | - | - | -
Cut1pp: Copper export via ATPase, periplasmatic | ATP [cytosol] + Cu2+ [cytosol] + H2O [cytosol] → ADP [cytosol] + Cu2+ [periplasm] + H+ [cytosol] + phosphate [cytosol] | several | - | - | -
CYTDtex: Cytidine diffusion extracellular to periplasm | Cytidine [extracellular space] ⇌ Cytidine [periplasm] | several | - | - | -
CYTDt2pp: cytidine transport in via proton symport, periplasmatic | Cytidine [periplasm] + H+ [periplasm] → Cytidine [cytosol] + H+ [cytosol] | several | - | - | -
CYTDt4pp: Cytidine Transport in via Sodium Symport, periplasmatic | Cytidine [periplasm] + Sodium [periplasm] → Cytidine [cytosol] + Sodium [cytosol] | several | - | - | -
CZPtex: Clonazepam diffusion extracellular to periplasm | Clonazepam [extracellular space] ⇌ Clonazepam [periplasm] | several | - | - | -
DAD_2tex: 2-deoxyadenosine diffusion extracellular to periplasm | 2-deoxyadenosine [extracellular space] ⇌ 2-deoxyadenosine [periplasm] | several | - | - | -
DADNt2rpp: deoxyadenosine transport in via proton symport reversible, periplasmatic | 2-deoxyadenosine [periplasm] + H+ [periplasm] ⇌ 2-deoxyadenosine [cytosol] + H+ [cytosol] | several | - | - | -
DCYTtex: Deoxycytidine diffusion extracellular to periplasm | Deoxycytidine [extracellular space] ⇌ Deoxycytidine [periplasm] | several | - | - | -
DCYTt2rpp: deoxycytidine transport in via proton symport reversible, periplasmatic | Deoxycytidine [periplasm] + H+ [periplasm] ⇌ Deoxycytidine [cytosol] + H+ [cytosol] | several | - | - | -
DDCAtex: laurate diffusion extracellular to periplasm | laurate [extracellular space] ⇌ laurate [periplasm] | several | - | - | -
DDCAtpp: Fatty acid (dodecanoate) transport via facilitated irreversible diffusion, periplasmatic | laurate [periplasm] ⇌ laurate [cytosol] | several | - | - | -
DFDCYTDtex: Gemcitabine diffusion extracellular to periplasm | Gemcitabine [extracellular space] ⇌ Gemcitabine [periplasm] | several | - | - | -
DFDCYTDDepp: Cytidine Deaminase (Gemcitabine), periplasmatic | Gemcitabine + H2O + H+ → 2,2-Difluorodeoxyuridine + Ammonium | periplasm | - | - | -
DFDURItex: 2,2-Difluorodeoxyuridine diffusion extracellular to periplasm | 2,2-Difluorodeoxyuridine [extracellular space] ⇌ 2,2-Difluorodeoxyuridine [periplasm] | several | - | - | -
DGSNtex: Deoxyguanosine diffusion extracellular to periplasm | Deoxyguanosine [extracellular space] ⇌ Deoxyguanosine [periplasm] | several | - | - | -
DGSNt2pp: deoxyguanosine transport in via proton symport, periplasmatic | Deoxyguanosine [periplasm] + H+ [periplasm] → Deoxyguanosine [cytosol] + H+ [cytosol] | several | - | - | -
DH5FURAtex: 5,6-Dihydro-5-fluorouracil diffusion extracellular to periplasm | 5,6-Dihydro-5-fluorouracil [extracellular space] ⇌ 5,6-Dihydro-5-fluorouracil [periplasm] | several | - | - | -
DH5FURAtpp: 5,6-Dihydro 5-Fluoro Uracil Transport via Faciliated Diffusion, periplasmatic | 5,6-Dihydro-5-fluorouracil [periplasm] ⇌ 5,6-Dihydro-5-fluorouracil [cytosol] | several | - | - | -
DINtex: Deoxyinosine diffusion extracellular to periplasm | Deoxyinosine [extracellular space] ⇌ Deoxyinosine [periplasm] | several | - | - | -
DINSt2pp: deoxyinosine transport in via proton symport, periplasmatic | Deoxyinosine [periplasm] + H+ [periplasm] → Deoxyinosine [cytosol] + H+ [cytosol] | several | - | - | -
DMSOtex: Dimethyl sulfoxide diffusion extracellular to periplasm | Dimethyl sulfoxide [extracellular space] ⇌ Dimethyl sulfoxide [periplasm] | several | - | - | -
DMStex: Dimethyl sulfide diffusion extracellular to periplasm | Dimethyl sulfide [extracellular space] ⇌ Dimethyl sulfide [periplasm] | several | - | - | -
DRIBtex: 2-deoxy-D-ribose diffusion extracellular to periplasm | 2-deoxy-D-ribose [extracellular space] ⇌ 2-deoxy-D-ribose [periplasm] | several | - | - | -
DRIBabcpp: Deoxyribose transport via ABC system, periplasmatic | ATP [cytosol] + 2-deoxy-D-ribose [periplasm] + H2O [cytosol] → ADP [cytosol] + 2-deoxy-D-ribose [cytosol] + H+ [cytosol] + phosphate [cytosol] | several | - | - | -
DURItex: Deoxyuridine diffusion extracellular to periplasm | Deoxyuridine [extracellular space] ⇌ Deoxyuridine [periplasm] | several | - | - | -
DURIt2pp: deoxyuridine transport in via proton symport, periplasmatic | Deoxyuridine [periplasm] + H+ [periplasm] → Deoxyuridine [cytosol] + H+ [cytosol] | several | - | - | -
ETHSO3tex: ethanesulfonate diffusion extracellular to periplasm | ethanesulfonate [extracellular space] ⇌ ethanesulfonate [periplasm] | several | - | - | -
ETHSO3abcpp: ethanesulfonate transport via ABC system, periplasmatic | ATP [cytosol] + ethanesulfonate [periplasm] + H2O [cytosol] → ADP [cytosol] + ethanesulfonate [cytosol] + H+ [cytosol] + phosphate [cytosol] | several | - | - | -
ETOHtex: ethanol diffusion extracellular to periplasm | Ethanol [extracellular space] ⇌ Ethanol [periplasm] | several | - | - | -
ETOHt2rpp: ethanol reversible transport via proton symport, periplasmatic | Ethanol [periplasm] + H+ [periplasm] ⇌ Ethanol [cytosol] + H+ [cytosol] | several | - | - | -
FCSNtex: 5-Fluorocytosine diffusion extracellular to periplasm | 5-Fluorocytosine [extracellular space] ⇌ 5-Fluorocytosine [periplasm] | several | - | - | -
FCSNtpp: 5-fluorocytosine transport via Faciliated Diffusion, periplasmatic | 5-Fluorocytosine [periplasm] ⇌ 5-Fluorocytosine [cytosol] | several | - | - | -
FE2tex: Fe2+ diffusion extracellular to periplasm | Fe2+ [extracellular space] ⇌ Fe2+ [periplasm] | several | - | - | -
FE2abcpp: iron (II) transport via ABC system, periplasmatic | ATP [cytosol] + Fe2+ [periplasm] + H2O [cytosol] → ADP [cytosol] + Fe2+ [cytosol] + H+ [cytosol] + phosphate [cytosol] | several | - | - | -
FE3tex: Fe3+ diffusion extracellular to periplasm | Fe3+ [extracellular space] ⇌ Fe3+ [periplasm] | several | - | - | -
FE3abcpp: iron (III) transport via ABC system, periplasmatic | ATP [cytosol] + Fe3+ [periplasm] + H2O [cytosol] → ADP [cytosol] + Fe3+ [cytosol] + H+ [cytosol] + phosphate [cytosol] | several | 3.6.3.30 | - | -
FE3t4pp: iron III transport, periplasmatic | Fe3+ [periplasm] → Fe3+ [cytosol] | several | - | - | -
FECRMtex: Ferrichrome diffusion extracellular to periplasm | Ferrichrome [extracellular space] ⇌ Ferrichrome [periplasm] | several | - | - | -
FECRMabcpp: Ferrichrome transport via ABC module, periplasmatic | ATP [cytosol] + Ferrichrome [periplasm] + H2O [cytosol] → ADP [cytosol] + Ferrichrome [cytosol] + H+ [cytosol] + phosphate [cytosol] | several | 3.6.3.34 | - | -
FORtex: Formate diffusion extracellular to periplasm | Formate [extracellular space] ⇌ Formate [periplasm] | several | - | - | -
FORt2rpp: formate transport in via proton symport, periplasmatic | Formate [periplasm] + H+ [periplasm] ⇌ Formate [cytosol] + H+ [cytosol] | several | - | - | -
FRUtex: D-Fructose diffusion extracellular to periplasm | D-Fructose [extracellular space] ⇌ D-Fructose [periplasm] | several | - | - | -
FRUptspp: D-fructose transport via PEP:Pyr PTS, periplasmatic | D-Fructose [periplasm] + Phosphoenolpyruvate [cytosol] → D-Fructose 1-phosphate [cytosol] + Pyruvate [cytosol] | several | - | - | -
FUC1P_Ltex: L-Fucose 1-phosphate diffusion extracellular to periplasm | L-Fucose 1-phosphate [extracellular space] ⇌ L-Fucose 1-phosphate [periplasm] | several | - | - | -
F1PPtpp: Fucose 1-phosphate transport via phosphate antiport, periplasmatic | L-Fucose 1-phosphate [periplasm] + 2 phosphate [cytosol] ⇌ L-Fucose 1-phosphate [cytosol] + 2 phosphate [periplasm] | several | - | - | -
FUMtex: Fumarate diffusion extracellular to periplasm | Fumarate [extracellular space] ⇌ Fumarate [periplasm] | several | - | - | -
FUMt2_2pp: Fumarate transport via proton symport (2 H), periplasmatic | Fumarate [periplasm] + 2 H+ [periplasm] → Fumarate [cytosol] + 2 H+ [cytosol] | several | - | - | -
FUMtpp: Fumarate transport via diffusion, periplasmatic | Fumarate [cytosol] ⇌ Fumarate [periplasm] | several | - | - | -
G6Ptex: D-Glucose 6-phosphate diffusion extracellular to periplasm | D-Glucose 6-phosphate [extracellular space] ⇌ D-Glucose 6-phosphate [periplasm] | several | - | - | -
G6Pt6_2pp: Glucose-6-phosphate transport via phosphate antiport, periplasmatic | D-Glucose 6-phosphate [periplasm] + 2 phosphate [cytosol] → D-Glucose 6-phosphate [cytosol] + 2 phosphate [periplasm] | several | - | - | -
GALCTN_Dtex: D-Galactonate diffusion extracellular to periplasm | D-Galactonate [extracellular space] ⇌ D-Galactonate [periplasm] | several | - | - | -
GALCTNt2rpp: D-galactonate transport via proton symport, reversible, periplasmatic | D-Galactonate [periplasm] + H+ [periplasm] ⇌ D-Galactonate [cytosol] + H+ [cytosol] | several | - | - | -
GALTtex: galactitol diffusion extracellular to periplasm | galactitol [extracellular space] ⇌ galactitol [periplasm] | several | - | - | -
GALTptspp: Galactitol transport via PEP:Pyr PTS, periplasmatic | galactitol [periplasm] + Phosphoenolpyruvate [cytosol] → Galactitol 1-phosphate [cytosol] + Pyruvate [cytosol] | several | - | - | -
GALURt2rpp: galacturonate transport in via proton symport, periplasmatic | D-Galacturonate [cytosol] + H+ [cytosol] ⇌ D-Galacturonate [periplasm] + H+ [periplasm] | several | - | - | -
GALURtex: D-Galacturonate diffusion extracellular to periplasm | D-Galacturonate [extracellular space] ⇌ D-Galacturonate [periplasm] | several | - | - | -
GALtex: D-Galactose diffusion extracellular to periplasm | D-Galactose [extracellular space] ⇌ D-Galactose [periplasm] | several | - | - | -
GALabcpp: D-galactose transport via ABC system, periplasmatic | ATP [cytosol] + D-Galactose [periplasm] + H2O [cytosol] → ADP [cytosol] + D-Galactose [cytosol] + H+ [cytosol] + phosphate [cytosol] | several | 3.6.3.17 | - | -
GALt2_2pp: D-Galactose Transport via Proton Symport, periplasmatic | D-Galactose [periplasm] + 2 H+ [periplasm] ⇌ D-Galactose [cytosol] + 2 H+ [cytosol] | several | - | - | -
GAMtex: D-Glucosamine diffusion extracellular to periplasm | D-Glucosamine [extracellular space] ⇌ D-Glucosamine [periplasm] | several | - | - | -
GAMptspp: D-glucosamine transport via PEP:Pyr PTS, periplasmatic | D-Glucosamine [periplasm] + Phosphoenolpyruvate [cytosol] → D-Glucosamine 6-phosphate [cytosol] + Pyruvate [cytosol] | several | - | - | -
GBBTNtpp: gamma-butyrobetaine transport, periplasmatic | gamma-butyrobetaine [cytosol] → gamma-butyrobetaine [periplasm] | several | - | - | -
GCALDtex: glycolaldehyde diffusion extracellular to periplasm | glycolaldehyde [extracellular space] ⇌ glycolaldehyde [periplasm] | several | - | - | -
GCALDtpp: Glycoaldehydye reversible transport, periplasmatic | glycolaldehyde [periplasm] ⇌ glycolaldehyde [cytosol] | several | - | - | -
GLCNtex: D-gluconate diffusion extracellular to periplasm | D-gluconate [extracellular space] ⇌ D-gluconate [periplasm] | several | - | - | -
GLCNt2rpp: D-gluconate transport via proton symport, reversible, periplasmatic | D-gluconate [periplasm] + H+ [periplasm] ⇌ D-gluconate [cytosol] + H+ [cytosol] | several | - | - | -
GLCURtex: D-glucuronate diffusion extracellular to periplasm | D-glucuronate [extracellular space] ⇌ D-glucuronate [periplasm] | several | - | - | -
GLCURt2rpp: glucuronate transport in via proton symport, periplasmatic | D-glucuronate [periplasm] + H+ [periplasm] ⇌ D-glucuronate [cytosol] + H+ [cytosol] | several | - | - | -
GLC_Dtex: D-glucose diffusion extracellular to periplasm | D-glucose [extracellular space] ⇌ D-glucose [periplasm] | several | - | - | -
GLCabcpp: D-glucose transport via ABC system, periplasmatic | ATP [cytosol] + D-glucose [periplasm] + H2O [cytosol] → ADP [cytosol] + D-glucose [cytosol] + H+ [cytosol] + phosphate [cytosol] | several | 3.6.3.17 | - | -
GLCptspp: D-glucose transport via PEP:Pyr PTS, periplasmatic | D-glucose [periplasm] + Phosphoenolpyruvate [cytosol] → D-Glucose 6-phosphate [cytosol] + Pyruvate [cytosol] | several | - | - | -
GLN_Ltex: L-glutamine diffusion extracellular to periplasm | L-glutamine [extracellular space] ⇌ L-glutamine [periplasm] | several | - | - | -
GLU_Ltex: L-glutamate diffusion extracellular to periplasm | L-glutamate [extracellular space] ⇌ L-glutamate [periplasm] | several | - | - | -
GLUabcpp: L-glutamate transport via ABC system, periplasmatic | ATP [cytosol] + L-glutamate [periplasm] + H2O [cytosol] → ADP [cytosol] + L-glutamate [cytosol] + H+ [cytosol] + phosphate [cytosol] | several | 3.6.3.21 | - | -
GLUt2pp: L-glutamate transport in via proton symport, periplasmatic | L-glutamate [periplasm] + H+ [periplasm] → L-glutamate [cytosol] + H+ [cytosol] | several | - | - | -
r1144pp: Major Facilitator (Mfs) Tcdb:2.A.18.6.3, periplasmatic | L-glutamate [periplasm] + Sodium [periplasm] → L-glutamate [cytosol] + Sodium [cytosol] | several | - | - | -
GLYASNtex: Glycyl-L-asparagine diffusion extracellular to periplasm | Glycyl-L-asparagine [extracellular space] ⇌ Glycyl-L-asparagine [periplasm] | several | - | - | -
GLYASNabcpp: Glycyl-L-asparagine transport via ABC system, periplasmatic | ATP [cytosol] + Glycyl-L-asparagine [periplasm] + H2O [cytosol] → ADP [cytosol] + Glycyl-L-asparagine [cytosol] + H+ [cytosol] + phosphate [cytosol] | several | - | - | -
GLYASPtex: Glycyl-L-aspartate diffusion extracellular to periplasm | Glycyl-L-aspartate [extracellular space] ⇌ Glycyl-L-aspartate [periplasm] | several | - | - | -
GLYASPabcpp: Glycyl-L-aspartate transport via ABC system, periplasmatic | ATP [cytosol] + Glycyl-L-aspartate [periplasm] + H2O [cytosol] → ADP [cytosol] + Glycyl-L-aspartate [cytosol] + H+ [cytosol] + phosphate [cytosol] | several | - | - | -
GLYBtex: glycine betaine diffusion extracellular to periplasm | glycine betaine [extracellular space] ⇌ glycine betaine [periplasm] | several | - | - | -
GLYBabcpp: Glycine betaine transport via ABC system, periplasmatic | ATP [cytosol] + glycine betaine [periplasm] + H2O [cytosol] → ADP [cytosol] + glycine betaine [cytosol] + H+ [cytosol] + phosphate [cytosol] | several | - | - | -
GLYC3Ptex: Glycerol 3-phosphate diffusion extracellular to periplasm | Glycerol 3-phosphate [extracellular space] ⇌ Glycerol 3-phosphate [periplasm] | several | - | - | -
GLYC3Pabcpp: sn-Glycerol 3-phosphate transport via ABC system, periplasmatic | ATP [cytosol] + Glycerol 3-phosphate [periplasm] + H2O [cytosol] → ADP [cytosol] + Glycerol 3-phosphate [cytosol] + H+ [cytosol] + phosphate [cytosol] | several | 3.6.3.20 | - | -
GLYC3Ptipp: glycerol-3-phosphate transport in via proton symport irreversible, periplasmatic | Glycerol 3-phosphate [periplasm] + H+ [periplasm] → Glycerol 3-phosphate [cytosol] + H+ [cytosol] | several | - | - | -
GLYCYStex: Gly-Cys diffusion extracellular to periplasm | Gly-Cys [extracellular space] ⇌ Gly-Cys [periplasm] | several | - | - | -
GLYCYSabcpp: Gly-Cys ABC transporter, periplasmatic | ATP [cytosol] + Gly-Cys [periplasm] + H2O [cytosol] → ADP [cytosol] + Gly-Cys [cytosol] + H+ [cytosol] + phosphate [cytosol] | several | - | - | -
GLYCtex: Glycerol diffusion extracellular to periplasm | Glycerol [extracellular space] ⇌ Glycerol [periplasm] | several | - | - | -
GLYCtpp: Glycerol Transport via Channel, periplasmatic | Glycerol [cytosol] ⇌ Glycerol [periplasm] | several | - | - | -
GLYGLNtex: Glycyl-L-glutamine diffusion extracellular to periplasm | Glycyl-L-glutamine [extracellular space] ⇌ Glycyl-L-glutamine [periplasm] | several | - | - | -
GLYGLNabcpp: Glycyl-L-glutamine transport via ABC system, periplasmatic | ATP [cytosol] + Glycyl-L-glutamine [periplasm] + H2O [cytosol] → ADP [cytosol] + Glycyl-L-glutamine [cytosol] + H+ [cytosol] + phosphate [cytosol] | several | - | - | -
GLYGLUtex: Glycyl-L-glutamate diffusion extracellular to periplasm | Glycyl-L-glutamate [extracellular space] ⇌ Glycyl-L-glutamate [periplasm] | several | - | - | -
GLYGLUabcpp: Glycyl-L-glutamate transport via ABC system, periplasmatic | ATP [cytosol] + Glycyl-L-glutamate [periplasm] + H2O [cytosol] → ADP [cytosol] + Glycyl-L-glutamate [cytosol] + H+ [cytosol] + phosphate [cytosol] | several | - | - | -